One subsystem of SRR9220011.asm1 (Gibbons-Lab/2021_microbiome_course_data), a genome-scale metabolic model of an organism or community that the file does not name: 23 reactions and 32 genes.
The model file names no subsystems; reactions are grouped by the subsystem or pathway that their identifiers have in BiGG, VMH, KEGG or MetaCyc, so a group may be only a fragment of its pathway.

1. 3-hydroxyisobutyryl-CoA hydrolase, EC 3.1.2.4
   (S)-3-Hydroxyisobutyryl-CoA + H2O => 3-Hydroxy-2-methylpropanoate + CoA + H+  (cytosol)
   Genes: k141_24_6

2. 3-hydroxyisobutyrate dehydrogenase, EC 1.1.1.35
   3-Hydroxy-2-methylpropanoate + NAD+ => H+ + (S)-Methylmalonate semialdehyde + NADH  (cytosol)
   Genes: k141_85_27

3. Dihydroxy-acid dehydratase (2,3-dihydroxy-3-methylbutanoate), EC 4.2.1.9
   (R)-2,3-Dihydroxy-3-methylbutanoate => 3-Methyl-2-oxobutanoate + H2O  (cytosol)
   Genes: k141_235_25 or k141_81_7

4. 2-isopropylmalate synthase, EC 2.3.3.13
   3-Methyl-2-oxobutanoate + Acetyl-CoA + H2O => 3-Carboxy-3-hydroxy-4-methylpentanoate + CoA + H+  (cytosol)
   Genes: k141_23_36

5. 2-isopropylmalate hydratase, EC 4.2.1.33
   2-Isopropylmaleate + H2O <=> 3-Carboxy-3-hydroxy-4-methylpentanoate  (cytosol)
   Genes: k141_23_38 or k141_23_39 or (k141_23_38 and k141_23_39)

6. Valine transaminase, EC 2.6.1.42, 2.6.1.6
   2-Oxoglutarate + L-Valine <=> 3-Methyl-2-oxobutanoate + L-Glutamate  (cytosol)
   Genes: k141_217_48 or k141_81_6

7. Valine-pyruvate aminotransferase, EC 2.6.1.66
   3-Methyl-2-oxobutanoate + L-Alanine <=> Pyruvate + L-Valine  (cytosol)
   Genes: k141_241_33

8. 2-aceto-2-hydroxybutanoate synthase, EC 2.2.1.6
   2-Oxobutanoate + H+ + Pyruvate => (S)-2-Aceto-2-hydroxybutanoate + CO2  (cytosol)
   Genes: k141_219_3 or k141_23_33 or k141_23_34 or k141_81_4 or (k141_136_28 and k141_136_29) or (k141_219_3 and k141_23_33) or (k141_23_33 and k141_23_34) or (k141_23_33 and k141_81_4) or (k141_23_33 and k141_9_5) or (k141_81_4 and k141_81_5)

9. Ketol-acid reductoisomerase (2-Acetolactate), EC 1.1.1.86
   (S)-2-Aceto-2-hydroxybutanoate + H+ + NADPH <=> (R)-2,3-Dihydroxy-3-methylpentanoate + NADP+  (cytosol)
   Genes: k141_81_10

10. Dihydroxy-acid dehydratase (2,3-dihydroxy-3-methylpentanoate), EC 4.2.1.9
   (R)-2,3-Dihydroxy-3-methylpentanoate => (S)-3-Methyl-2-oxopentanoate + H2O  (cytosol)
   Genes: k141_235_25 or k141_81_7

11. Isoleucine transaminase, EC 2.6.1.42
   2-Oxoglutarate + L-Isoleucine <=> (S)-3-Methyl-2-oxopentanoate + L-Glutamate  (cytosol)
   Genes: k141_217_48 or k141_81_6

12. Leucine transaminase, EC 2.6.1.42, 2.6.1.6, 2.6.1.67
   2-Oxoglutarate + L-Leucine <=> 4-Methyl-2-oxopentanoate + L-Glutamate  (cytosol)
   Genes: k141_217_48 or k141_81_6

13. Leucine transaminase (irreversible), EC 2.6.1.42, 2.6.1.6, 2.6.1.67
   4-Methyl-2-oxopentanoate + L-Glutamate => 2-Oxoglutarate + L-Leucine  (cytosol)
   Genes: k141_169_19 or k141_81_6

14. Acetolactate synthase, EC 2.2.1.6
   H+ + 2 Pyruvate => (S)-2-Acetolactate + CO2  (cytosol)
   Genes: k141_219_3 or k141_23_33 or k141_23_34 or k141_81_4 or k141_81_8 or (k141_136_28 and k141_136_29) or (k141_23_33 and k141_23_34) or (k141_23_33 and k141_81_4) or (k141_23_33 and k141_9_5) or (k141_81_4 and k141_81_5)

15. Ketol-acid reductoisomerase (2,3-dihydroxy-3-methylbutanoate), EC 1.1.1.383, 1.1.1.86
   (R)-2,3-Dihydroxy-3-methylbutanoate + NADP+ <=> (S)-2-Acetolactate + H+ + NADPH  (cytosol)
   Genes: k141_81_10

16. IBHH
   2 methylbutyraldehyde + NADH <=> H+ + Isobutanol + NAD+  (cytosol)
   Genes: k141_132_14 or k141_241_11

17. 3-isopropylmalate dehydrogenase, EC 1.1.1.85
   3-Carboxy-2-hydroxy-4-methylpentanoate + NAD+ => 3-Carboxy-4-methyl-2-oxopentanoate + H+ + NADH  (cytosol)
   Genes: k141_217_5 or k141_23_37 or k141_58_107

18. 2-Oxo-4-methyl-3-carboxypentanoate decarboxylation, EC 1.1.1.85
   3-Carboxy-4-methyl-2-oxopentanoate + H+ => 4-Methyl-2-oxopentanoate + CO2  (cytosol)
   Genes: k141_217_5 or k141_23_37 (can also be spontaneous)

19. 3-isopropylmalate dehydratase, EC 4.2.1.33
   3-Carboxy-2-hydroxy-4-methylpentanoate <=> 2-Isopropylmaleate + H2O  (cytosol)
   Genes: k141_23_38 or k141_23_39 or (k141_23_38 and k141_23_39)

20. Isovaleryl CoA synthetase
   3-Methylbutanoic acid + ATP + CoA => AMP + Isovaleryl-CoA + Diphosphate  (cytosol)
   Genes: k141_58_6

21. Methylmalonate semialdehyde dehydrogenase, EC 1.2.1.27
   2-Methyl-3-oxopropanoate + CoA + NAD+ => CO2 + NADH + Propanoyl-CoA  (cytosol)
   Genes: k141_117_12 or k141_292_43

22. L-threonine deaminase, EC 4.3.1.19
   L-Threonine => 2-Oxobutanoate + Ammonium  (cytosol)
   Genes: k141_23_33 or k141_23_34 or k141_263_79 or k141_58_121 or k141_81_8 or k141_85_22

23. Isoleucine biosynthesi step i
   2-Oxobutanoate + Hydroxy ethyl Thiamin diphosphate => (S)-2-Aceto-2-hydroxybutanoate + Thiamine diphosphate  (cytosol)
   Genes: (k141_136_28 and k141_136_29) or (k141_23_33 and k141_23_34) or (k141_81_4 and k141_81_5)

Subsystem: Valine, leucine, and isoleucine metabolism